A KEGG organism pathway
Organism: Vibrio anguillarum M3 (Prokaryotes > Bacteria > other Gammaproteobacteria > Vibrio)
The steps and any description are KEGG's general ones. This genome's genes are matched to them by orthology.
Only part of this genome's gene assignments is listed here.

[Reaction sequence 1]
1. Sulfate => Adenylyl sulfate. ATP + Sulfate <=> Diphosphate + Adenylyl sulfate (R00529, EC 2.7.7.4). Catalysed by sulfate adenylyltransferase subunit 1: cysN (N175_03210); sulfate adenylyltransferase subunit 2: N175_03205.
2. Adenylyl sulfate => 3'-Phosphoadenylyl sulfate. ATP + Adenylyl sulfate <=> ADP + 3'-Phosphoadenylyl sulfate (R00509, EC 2.7.1.25). Catalysed by adenylylsulfate kinase: N175_03215.
3. 3'-Phosphoadenylyl sulfate => Sulfite. Thioredoxin + 3'-Phosphoadenylyl sulfate <=> Thioredoxin disulfide + Sulfite + Adenosine 3',5'-bisphosphate (R02021, EC 1.8.4.8). Catalysed by phosphoadenosine phosphosulfate reductase: N175_14120.
4. Sulfite => Hydrogen sulfide. Hydrogen sulfide + 3 NADP+ + 3 H2O <=> Sulfite + 3 NADPH + 3 H+ (R00858, EC 1.8.1.2). Catalysed by sulfite reductase (NADPH) flavoprotein alpha-component: cysJ (N175_14130); sulfite reductase (NADPH) hemoprotein beta-component: N175_14125.

[Further reactions]
Hydrogen sulfide => L-Cysteine. O-Acetyl-L-serine + Hydrogen sulfide <=> L-Cysteine + Acetate (R00897, EC 2.5.1.47). Catalysed by cysteine synthase: N175_06060, N175_10755.

This pathway is Sulfur cycle - Vibrio anguillarum M3.
KEGG pathway lag01320
Class: Pathway map

[Modules complete in this genome]
Cysteine biosynthesis, serine => cysteine (M00021)
Assimilatory sulfate reduction, sulfate => H2S (M00176)
